One subsystem of SRR9220356.asm1 (Gibbons-Lab/2021_microbiome_course_data), a genome-scale metabolic model of an organism or community that the file does not name: 224 reactions and 254 genes (part 1 of 2).
The model file names no subsystems; reactions are grouped by the subsystem or pathway that their identifiers have in BiGG, VMH, KEGG or MetaCyc, so a group may be only a fragment of its pathway.

reaction | equation | compartment | EC | gene rule | PMID
2  hydroxymethyl phenol transport inout via proton symport | 2 Hydroxymethyl phenol [extracellular space] + H+ [extracellular space] ⇌ 2 Hydroxymethyl phenol [cytosol] + H+ [cytosol] | several | - | - | -
2 Phosphoglycolate transport inout via proton symport | 2-Phosphoglycolate [extracellular space] + H+ [extracellular space] ⇌ 2-Phosphoglycolate [cytosol] + H+ [cytosol] | several | - | - | -
MNXR68734 | 4-Hydroxy-benzyl alcohol [extracellular space] ⇌ 4-Hydroxy-benzyl alcohol [cytosol] | several | - | - | -
Trans-4-Hydroxy-L-proline transport (transport mechanism unknown - evidence from biolog data) | Trans 4 Hydroxy L proline [extracellular space] ⇌ Trans 4 Hydroxy L proline [cytosol] | several | - | - | -
4-hydroxy-L-threonine transport | 4-Hydroxy-L-threonine [extracellular space] ⇌ 4-Hydroxy-L-threonine [periplasm] | several | - | k141_115_224 or k141_68_18 or k141_98_395 or k141_98_994 | -
N-Acetyl-D-glucosamine transport via PEP:Pyr PTS | N-Acetyl-D-glucosamine [extracellular space] + Phosphoenolpyruvate [cytosol] → N-Acetyl-D-glucosamine 6-phosphate [cytosol] + Pyruvate [cytosol] | several | - | k141_48_188 or k141_87_47 or (k141_87_47 and k141_98_143) or (k141_20_37 and k141_87_47 and k141_98_143) | -
Galactose transport via PTS | D-Galactose [extracellular space] + Phosphoenolpyruvate [cytosol] ⇌ D-Galactose 6-phosphate [cytosol] + Pyruvate [cytosol] | several | - | k141_87_47 and k141_95_238 and k141_95_239 | -
Lactose transport via PEP:Pyr PTS | Lactose [extracellular space] + Phosphoenolpyruvate [cytosol] ⇌ Lactose-6-phosphate [cytosol] + Pyruvate [cytosol] | several | - | k141_95_238 and k141_95_239 | -
Adenosine transport in via proton symport | Adenosine [extracellular space] + H+ [extracellular space] → Adenosine [cytosol] + H+ [cytosol] | several | - | k141_68_69 | -
Dipeptide transport via ABC system ala-gln | Ala-Gln [extracellular space] + ATP [cytosol] + H2O [cytosol] → ADP [cytosol] + Ala-Gln [cytosol] + H+ [cytosol] + Phosphate [cytosol] | several | - | k141_95_96 | -
Dipeptide transport via ABC system ala-gly | L-alanylglycine [extracellular space] + ATP [cytosol] + H2O [cytosol] → ADP [cytosol] + L-alanylglycine [cytosol] + H+ [cytosol] + Phosphate [cytosol] | several | - | k141_95_96 | -
Dipeptide transport via ABC system ala-his | Ala-His [extracellular space] + ATP [cytosol] + H2O [cytosol] → ADP [cytosol] + Ala-His [cytosol] + H+ [cytosol] + Phosphate [cytosol] | several | - | k141_95_96 | -
Dipeptide transport via ABC system ala-leu | Ala-Leu [extracellular space] + ATP [cytosol] + H2O [cytosol] → ADP [cytosol] + Ala-Leu [cytosol] + H+ [cytosol] + Phosphate [cytosol] | several | - | k141_95_96 | -
Dipeptide transport via ABC system ala-thr | Ala-L-Thr-L [extracellular space] + ATP [cytosol] + H2O [cytosol] → ADP [cytosol] + Ala-L-Thr-L [cytosol] + H+ [cytosol] + Phosphate [cytosol] | several | - | k141_95_96 | -
L-alanine transport via ABC system | L-Alanine [extracellular space] + ATP [cytosol] + H2O [cytosol] → ADP [cytosol] + L-Alanine [cytosol] + H+ [cytosol] + Phosphate [cytosol] | several | - | k141_57_109 or k141_57_110 or k141_98_272 or k141_98_465 or (k141_39_73 and k141_39_74 and k141_39_75 and k141_39_76) | -
Arbutin transport via PEPPyr PTS | Arbutin [extracellular space] + Phosphoenolpyruvate [cytosol] → Arbutin 6-phosphate [cytosol] + Pyruvate [cytosol] | several | - | k141_87_47 or (k141_48_188 and k141_87_47) | -
L-arabinose transport via proton symport | L-Arabinose [extracellular space] + H+ [extracellular space] → L-Arabinose [cytosol] + H+ [cytosol] | several | - | k141_48_125 or k141_64_108 | -
L-ascorbate transport via PEP:Pyr PTS | L-Ascorbate [extracellular space] + Phosphoenolpyruvate [cytosol] → L-ascorbate-6-phosphate [cytosol] + Pyruvate [cytosol] | several | - | k141_62_39 and k141_87_47 | -
L asparagine reversible transport via proton symport | L-Asparagine [extracellular space] + H+ [extracellular space] → L-Asparagine [cytosol] + H+ [cytosol] | several | - | k141_68_76 or k141_82_26 or k141_89_114 | -
L-aspartate transport via ABC system | L-Aspartate [extracellular space] + ATP [cytosol] + H2O [cytosol] → ADP [cytosol] + L-Aspartate [cytosol] + H+ [cytosol] + Phosphate [cytosol] | several | 3.6.3.21 | k141_57_109 or k141_57_110 or k141_98_272 or k141_98_465 or (k141_57_109 and k141_57_110) or (k141_100_269 and k141_98_127 and k141_98_128 and k141_98_129) | -
L aspartate reversible transport via proton symport | L-Aspartate [extracellular space] + H+ [extracellular space] → L-Aspartate [cytosol] + H+ [cytosol] | several | - | k141_48_113 or k141_51_57 or k141_68_76 or k141_82_26 or k141_89_114 | -
Beta Alanine transport in via proton symport | Beta-Alanine [extracellular space] + H+ [extracellular space] → Beta-Alanine [cytosol] + H+ [cytosol] | several | - | k141_64_311 | -
Biotin ABC transporter | ATP [cytosol] + Biotin [extracellular space] + H2O [cytosol] → ADP [cytosol] + Biotin [cytosol] + H+ [cytosol] + Phosphate [cytosol] | several | - | k141_64_42 | -
Butanesulfonate transport via ABC system | ATP [cytosol] + Butanesulfonate [extracellular space] + H2O [cytosol] → ADP [cytosol] + Butanesulfonate [cytosol] + H+ [cytosol] + Phosphate [cytosol] | several | - | k141_115_133 and k141_98_457 | -
Calcium efflux  via ABC system | ATP [cytosol] + Calcium [cytosol] + H2O [cytosol] → ADP [cytosol] + Calcium [extracellular space] + H+ [cytosol] + Phosphate [cytosol] | several | 3.6.3.8 | k141_89_10 | -
Calcium transport inout via proton antiporter | Calcium [cytosol] + H+ [extracellular space] → Calcium [extracellular space] + H+ [cytosol] | several | - | k141_98_786 | -
Cytochrome c peroxidase | 2 Ferrocytochrome c C42H53FeN8O6S2 [cytosol] + Hydrogen peroxide [periplasm] → 2 Ferricytochrome c C42H52FeN8O6S2 [cytosol] + 2 H2O [periplasm] | several | - | k141_14_2 | -
Cadmium transport out via ABC system | ATP [cytosol] + Cadmium [cytosol] + H2O [cytosol] → ADP [cytosol] + Cadmium [extracellular space] + H+ [cytosol] + Phosphate [cytosol] | several | 3.6.3.3, 3.6.3.46 | k141_115_17 or k141_39_59 | -
Cellobiose transport via ATP transporter | ATP [cytosol] + Cellobiose [extracellular space] + H2O [cytosol] → ADP [cytosol] + Cellobiose [cytosol] + H+ [cytosol] + Phosphate [cytosol] | several | - | k141_98_818 and k141_98_947 | -
Choline sulfate transport in via ABC system | ATP [cytosol] + Choline sulfate [extracellular space] + H2O [cytosol] → ADP [cytosol] + Choline sulfate [cytosol] + H+ [cytosol] + Phosphate [cytosol] | several | - | k141_68_102 and k141_68_103 | -
L-carnitine transport via ABC system | ATP [cytosol] + L-Carnitine [extracellular space] + H2O [cytosol] → ADP [cytosol] + L-Carnitine [cytosol] + H+ [cytosol] + Phosphate [cytosol] | several | - | (k141_64_296 and k141_68_102) or (k141_68_102 and k141_68_103) | -
Cytosine transport in via proton symport | Cytosine [extracellular space] + H+ [extracellular space] → Cytosine [cytosol] + H+ [cytosol] | several | - | k141_115_152 | -
Crotonobetaine transport in via ABC system | ATP [cytosol] + Crotonobetaine [extracellular space] + H2O [cytosol] → ADP [cytosol] + Crotonobetaine [cytosol] + H+ [cytosol] + Phosphate [cytosol] | several | - | k141_68_102 or (k141_68_102 and k141_68_103) | -
L-cysteine transport via ABC system | ATP [cytosol] + L-Cysteine [extracellular space] + H2O [cytosol] → ADP [cytosol] + L-Cysteine [cytosol] + H+ [cytosol] + Phosphate [cytosol] | several | 3.6.3.21 | k141_57_109 or k141_57_110 or k141_98_272 or k141_98_465 or (k141_55_51 and k141_57_110) | -
Cytidine transport in via proton symport | Cytidine [extracellular space] + H+ [extracellular space] → Cytidine [cytosol] + H+ [cytosol] | several | - | k141_68_69 or k141_87_30 | -
Major Facilitator(MFS) TCDB:2.A.1.14.6 | Chloride [extracellular space] ⇌ Chloride [cytosol] | several | - | k141_95_53 | -
D-alanine transport via proton symport | D-Alanine [extracellular space] + H+ [extracellular space] → D-Alanine [cytosol] + H+ [cytosol] | several | - | k141_111_88 or k141_20_71 or k141_89_39 | -
Dodecanoate transport via proton symport | Dodecanoate (n-C12:0) [periplasm] + H+ [periplasm] → Dodecanoate (n-C12:0) [cytosol] + H+ [cytosol] | several | - | k141_55_12 | -
Dihydroxyacetone transport via facilitated diffusion | Dihydroxyacetone [extracellular space] ⇌ Dihydroxyacetone [cytosol] | several | - | k141_59_44 | -
Dipeptide transport via ABC system  ala asp | Ala L asp L [extracellular space] + ATP [cytosol] + H2O [cytosol] → ADP [cytosol] + Ala L asp L [cytosol] + H+ [cytosol] + Phosphate [cytosol] | several | - | k141_95_96 or (k141_98_819 and k141_98_820 and k141_98_821 and k141_98_977) | -
Dipeptide transport via ABC system  gly glu | ATP [cytosol] + Gly glu L [extracellular space] + H2O [cytosol] → ADP [cytosol] + Gly glu L [cytosol] + H+ [cytosol] + Phosphate [cytosol] | several | - | k141_95_96 or (k141_98_819 and k141_98_820 and k141_98_821 and k141_98_977) | -
Dipeptide transport via ABC system  met ala | ATP [cytosol] + H2O [cytosol] + Met L ala L C8H16N2O3S [extracellular space] → ADP [cytosol] + H+ [cytosol] + Met L ala L C8H16N2O3S [cytosol] + Phosphate [cytosol] | several | - | k141_95_96 or (k141_98_819 and k141_98_820 and k141_98_821 and k141_98_977) | -
Dipeptide transport via ABC system  gly asp | ATP [cytosol] + Gly asp L [extracellular space] + H2O [cytosol] → ADP [cytosol] + Gly asp L [cytosol] + H+ [cytosol] + Phosphate [cytosol] | several | - | k141_95_96 or (k141_98_819 and k141_98_820 and k141_98_821 and k141_98_977) | -
Dipeptide transport via ABC system  gly pro L | ATP [cytosol] + Gly pro L C7H12N2O3 [extracellular space] + H2O [cytosol] → ADP [cytosol] + Gly pro L C7H12N2O3 [cytosol] + H+ [cytosol] + Phosphate [cytosol] | several | - | k141_95_96 or (k141_98_819 and k141_98_820 and k141_98_821 and k141_98_977) | -
Dipeptide transport via ABC system  cgly | ATP [cytosol] + Cys Gly [extracellular space] + H2O [cytosol] → ADP [cytosol] + Cys Gly [cytosol] + H+ [cytosol] + Phosphate [cytosol] | several | - | k141_95_96 or (k141_98_819 and k141_98_820 and k141_98_821 and k141_98_977) | -
Dipeptide transport via ABC system  ala glu | Ala L glu L [extracellular space] + ATP [cytosol] + H2O [cytosol] → ADP [cytosol] + Ala L glu L [cytosol] + H+ [cytosol] + Phosphate [cytosol] | several | - | k141_95_96 or (k141_98_819 and k141_98_820 and k141_98_821 and k141_98_977) | -
Dipeptide transport via ABC system  gly asn | ATP [cytosol] + Gly asn L [extracellular space] + H2O [cytosol] → ADP [cytosol] + Gly asn L [cytosol] + H+ [cytosol] + Phosphate [cytosol] | several | - | k141_95_96 or (k141_98_819 and k141_98_820 and k141_98_821 and k141_98_977) | -
5-Deoxy-D-ribose transport by diffusion | 5'-deoxyribose [cytosol] → 5'-deoxyribose [extracellular space] | several | - | - | -
S-methyl-5-thio-D-ribose 1-phosphate transport via diffusion | 5-Methylthio-5-deoxy-D-ribulose 1-phosphate [cytosol] → 5-Methylthio-5-deoxy-D-ribulose 1-phosphate [extracellular space] | several | - | - | -
D-serine transport via proton symport | H+ [extracellular space] + D-Serine [extracellular space] → H+ [cytosol] + D-Serine [cytosol] | several | - | k141_111_88 or k141_20_71 or k141_89_39 | -
1-deoxy-d-xyluose transport | 1-deoxy-D-xylulose [extracellular space] ⇌ 1-deoxy-D-xylulose [periplasm] | several | - | k141_115_224 or k141_68_18 or k141_98_395 or k141_98_994 | -
Ethanolamine transport inout via proton symport | Ethanolamine [extracellular space] + H+ [extracellular space] → Ethanolamine [cytosol] + H+ [cytosol] | several | - | k141_87_71 | -
Ethanesulfonate transport via ABC system | ATP [cytosol] + Ethanesulfonate [extracellular space] + H2O [cytosol] → ADP [cytosol] + Ethanesulfonate [cytosol] + H+ [cytosol] + Phosphate [cytosol] | several | - | k141_115_133 and k141_98_457 | -
Iron (II) transport via ABC system | ATP [cytosol] + Fe2+ [extracellular space] + H2O [cytosol] → ADP [cytosol] + Fe2+ [cytosol] + H+ [cytosol] + Phosphate [cytosol] | several | - | k141_100_39 or k141_39_117 or (k141_100_37 and k141_98_67) or (k141_100_37 and k141_98_65 and k141_98_67) or (k141_112_10 and k141_112_11 and k141_112_12 and k141_98_65) | -
Iron transport from ferric-dicitrate via ABC system | ATP [cytosol] + Fe(III)dicitrate [extracellular space] + H2O [cytosol] → ADP [cytosol] + 2 Citrate [cytosol] + Iron (Fe3+) [cytosol] + H+ [cytosol] + Phosphate [cytosol] | several | - | k141_100_37 and k141_98_67 | -
Ferric iron uptake, plasma membrane | Iron (Fe3+) [extracellular space] ⇌ Iron (Fe3+) [cytosol] | several | - | (k141_109_51 and k141_98_523) or (k141_98_523 and k141_98_524) | -
Iron (III) transport via ABC system | ATP [cytosol] + Iron (Fe3+) [extracellular space] + H2O [cytosol] → ADP [cytosol] + Iron (Fe3+) [cytosol] + H+ [cytosol] + Phosphate [cytosol] | several | 3.6.3.30 | k141_39_13 or k141_51_114 or k141_98_65 or k141_98_733 or k141_9_5 or (k141_39_13 and k141_98_733) or (k141_39_13 and k141_9_5) or (k141_98_732 and k141_98_733) or (k141_98_732 and k141_9_5) or (k141_98_733 and k141_9_6) or (k141_9_5 and k141_9_6) or (k141_39_13 and k141_98_733 and k141_9_6) or (k141_39_13 and k141_9_5 and k141_9_6) or (k141_98_732 and k141_98_733 and k141_9_6) or (k141_98_732 and k141_9_5 and k141_9_6) | -
Iron  III  dicitrate transport via ABC system | ATP [cytosol] + 2 Citrate [extracellular space] + Iron (Fe3+) [extracellular space] + H2O [cytosol] → ADP [cytosol] + 2 Citrate [cytosol] + Iron (Fe3+) [cytosol] + H+ [cytosol] + Phosphate [cytosol] | several | - | k141_112_13 or (k141_39_13 and k141_9_5) or (k141_98_732 and k141_98_733) or (k141_9_4 and k141_9_5) or (k141_112_10 and k141_112_12 and k141_98_67) | -
Formate transport in via proton symport | Formate [extracellular space] + H+ [extracellular space] → Formate [cytosol] + H+ [cytosol] | several | - | k141_98_370 | -
D-fructose transport via PEP:Pyr PTS | D-Fructose [extracellular space] + Phosphoenolpyruvate [cytosol] → D-Fructose 1-phosphate [cytosol] + Pyruvate [cytosol] | several | - | k141_100_139 or k141_62_39 or k141_68_66 or (k141_100_137 and k141_95_315) or (k141_59_20 and k141_59_21) or (k141_68_66 and k141_87_47) or (k141_87_47 and k141_95_313) or (k141_87_47 and k141_95_314) or (k141_87_47 and k141_95_315) or (k141_87_47 and k141_98_199) or (k141_100_136 and k141_51_130 and k141_95_315) or (k141_100_137 and k141_51_131 and k141_95_315) or (k141_100_137 and k141_51_131 and k141_95_313 and k141_95_315) or (k141_87_47 and k141_95_313 and k141_95_314 and k141_95_315) | -
D-fructose transport in via proton symport (periplasm) | D-Fructose [periplasm] + H+ [periplasm] → D-Fructose [cytosol] + H+ [cytosol] | several | - | k141_98_943 | -
Fumarate reversible transport via symport | Fumarate [extracellular space] + H+ [extracellular space] → Fumarate [cytosol] + H+ [cytosol] | several | - | k141_14_12 or k141_98_233 | -
D-galactonate transport via proton symport, reversible | D-Galactonate [extracellular space] + H+ [extracellular space] → D-Galactonate [cytosol] + H+ [cytosol] | several | - | k141_100_130 | -
Galactarate transport in via proton symport | D Galactarate [extracellular space] + H+ [extracellular space] → D Galactarate [cytosol] + H+ [cytosol] | several | - | k141_64_187 | -
Galactitol transport via PEP:Pyr PTS | Galactitol [extracellular space] + Phosphoenolpyruvate [cytosol] → Galactitol 1-phosphate [cytosol] + Pyruvate [cytosol] | several | - | k141_87_47 or (k141_39_42 and k141_68_139) or (k141_39_42 and k141_87_47) or (k141_39_42 and k141_39_44 and k141_68_139) | -
D-galacturonate transport via proton symport, reversible | D-Galacturonate [extracellular space] + H+ [extracellular space] → D-Galacturonate [cytosol] + H+ [cytosol] | several | - | k141_100_130 | -
D-galactose transport via ABC system | ATP [cytosol] + D-Galactose [extracellular space] + H2O [cytosol] → ADP [cytosol] + D-Galactose [cytosol] + H+ [cytosol] + Phosphate [cytosol] | several | 3.6.3.17 | k141_68_82 or (k141_51_115 and k141_51_116 and k141_51_117) | -
D galactose transport in via proton symport | D-Galactose [extracellular space] + H+ [extracellular space] → D-Galactose [cytosol] + H+ [cytosol] | several | - | k141_111_103 or k141_111_127 or k141_64_108 or k141_64_175 or k141_95_277 | -
D-glucosamine transport via PEP:Pyr PTS | D-Glucosamine [extracellular space] + Phosphoenolpyruvate [cytosol] → D-Glucosamine 6-phosphate [cytosol] + Pyruvate [cytosol] | several | - | k141_48_188 or k141_87_47 or (k141_87_47 and k141_98_143) | -
Gamma butyrobetaine transport in via ABC system | ATP [cytosol] + Gamma-butyrobetaine [extracellular space] + H2O [cytosol] → ADP [cytosol] + Gamma-butyrobetaine [cytosol] + H+ [cytosol] + Phosphate [cytosol] | several | - | k141_68_102 and k141_68_103 | -
D-gluconate transport via proton symport, reversible | D-Gluconate [extracellular space] + H+ [extracellular space] → D-Gluconate [cytosol] + H+ [cytosol] | several | - | k141_39_111 or k141_64_236 | -
D-glucuronate transport via proton symport, reversible | D-Glucuronate [extracellular space] + H+ [extracellular space] → D-Glucuronate [cytosol] + H+ [cytosol] | several | - | k141_100_130 or k141_64_206 | -
D-glucose transport via ABC system | ATP [cytosol] + D-Glucose [extracellular space] + H2O [cytosol] → ADP [cytosol] + D-Glucose [cytosol] + H+ [cytosol] + Phosphate [cytosol] | several | 3.6.3.17 | k141_98_959 or (k141_98_959 and k141_98_965) or (k141_39_78 and k141_39_80 and k141_51_117) or (k141_51_115 and k141_51_116 and k141_51_117) | -
D-glucose transport via PEP:Pyr PTS | D-Glucose [extracellular space] + Phosphoenolpyruvate [cytosol] → D-Glucose 6-phosphate [cytosol] + Pyruvate [cytosol] | several | - | k141_48_188 or k141_64_202 or (k141_20_37 and k141_87_47) or (k141_64_135 and k141_87_48) or (k141_87_47 and k141_95_313) or (k141_87_47 and k141_95_314) or (k141_87_47 and k141_95_315) or (k141_20_37 and k141_62_33 and k141_87_47) | -
L-glutamine transport via ABC system | ATP [cytosol] + L-Glutamine [extracellular space] + H2O [cytosol] → ADP [cytosol] + L-Glutamine [cytosol] + H+ [cytosol] + Phosphate [cytosol] | several | 3.6.3.21 | k141_57_109 or k141_57_110 or k141_98_272 or k141_98_465 or k141_98_614 or (k141_115_5 and k141_98_274) or (k141_55_49 and k141_98_125) or (k141_98_272 and k141_98_273) or (k141_57_110 and k141_57_112 and k141_98_272) or (k141_100_269 and k141_57_110 and k141_98_273 and k141_98_274) | -
Glucan transport via ATP transporter | ATP [cytosol] + Beta-1,3/1,4-glucan (Barley, n=6, Glc beta1->3,4 Glc) [extracellular space] + H2O [cytosol] → ADP [cytosol] + Beta-1,3/1,4-glucan (Barley, n=6, Glc beta1->3,4 Glc) [cytosol] + H+ [cytosol] + Phosphate [cytosol] | several | - | k141_68_54 | -
Glucan transport via ATP transporter | ATP [cytosol] + Beta-1,3/1,4-glucan (Barley, n=4, Glc beta1->3,4 Glc) [extracellular space] + H2O [cytosol] → ADP [cytosol] + Beta-1,3/1,4-glucan (Barley, n=4, Glc beta1->3,4 Glc) [cytosol] + H+ [cytosol] + Phosphate [cytosol] | several | - | k141_68_54 | -
L-glutamate transport via ABC system | ATP [cytosol] + L-Glutamate [extracellular space] + H2O [cytosol] → ADP [cytosol] + L-Glutamate [cytosol] + H+ [cytosol] + Phosphate [cytosol] | several | 3.6.3.21 | k141_57_109 or k141_57_110 or k141_98_272 or k141_98_465 or (k141_57_109 and k141_57_110) or (k141_98_272 and k141_98_273) or (k141_100_269 and k141_98_127 and k141_98_128 and k141_98_129) | -
L glutamate transport via proton symport  reversible | L-Glutamate [extracellular space] + H+ [extracellular space] → L-Glutamate [cytosol] + H+ [cytosol] | several | - | k141_48_113 or k141_51_57 or k141_68_76 or k141_95_277 | -
Na+/glutamate symport | L-Glutamate [extracellular space] + Sodium [extracellular space] → L-Glutamate [cytosol] + Sodium [cytosol] | several | - | k141_48_113 or k141_51_57 or k141_95_232 | -
Glycerol 3 phosphate transport in via proton symport | Glycerol 3-phosphate [extracellular space] + H+ [extracellular space] → Glycerol 3-phosphate [cytosol] + H+ [cytosol] | several | - | k141_55_115 | -
Glycine betaine transport via ABC system | ATP [cytosol] + Glycine betaine [extracellular space] + H2O [cytosol] → ADP [cytosol] + Glycine betaine [cytosol] + H+ [cytosol] + Phosphate [cytosol] | several | - | k141_68_102 or (k141_64_296 and k141_64_297) or (k141_64_296 and k141_68_102) or (k141_68_100 and k141_68_102) or (k141_68_102 and k141_68_103) or (k141_64_297 and k141_68_100 and k141_68_102) | -
Glycine betaine transport via proton symport, reversible | Glycine betaine [extracellular space] + H+ [extracellular space] → Glycine betaine [cytosol] + H+ [cytosol] | several | - | k141_62_49 | -
Sn-Glycerol 3-phosphate transport via ABC system | ATP [cytosol] + Glycerol 3-phosphate [extracellular space] + H2O [cytosol] → ADP [cytosol] + Glycerol 3-phosphate [cytosol] + H+ [cytosol] + Phosphate [cytosol] | several | 3.6.3.20 | (k141_39_77 and k141_39_78) or (k141_39_79 and k141_39_80) | -
Glycerol-3-phosphate : phosphate antiporter | Glycerol 3-phosphate [extracellular space] + Phosphate [cytosol] → Glycerol 3-phosphate [cytosol] + Phosphate [extracellular space] | several | - | k141_48_137 or k141_48_158 or k141_55_115 | -
Gly-Cys ABC transporters | ATP [cytosol] + Gly-Cys [extracellular space] + H2O [cytosol] → ADP [cytosol] + Gly-Cys [cytosol] + Phosphate [cytosol] | several | - | k141_95_96 | -
Dipeptide transport via ABC system gly-gln | ATP [cytosol] + Gly-Gln [extracellular space] + H2O [cytosol] → ADP [cytosol] + Gly-Gln [cytosol] + H+ [cytosol] + Phosphate [cytosol] | several | - | k141_95_96 | -
Tripeptide transport | ATP [cytosol] + Glycine-glycine-glutamine tripeptide [extracellular space] + H2O [cytosol] → ADP [cytosol] + Glycine-glycine-glutamine tripeptide [cytosol] + H+ [cytosol] + Phosphate [cytosol] | several | - | k141_95_96 | -
Gly-Leu ABC transporters | ATP [cytosol] + Gly-Leu [extracellular space] + H2O [cytosol] → ADP [cytosol] + Gly-Leu [cytosol] + Phosphate [cytosol] | several | - | k141_95_96 | -
Dipeptide transport via ABC system gly-met | ATP [cytosol] + Gly-Met [extracellular space] + H2O [cytosol] → ADP [cytosol] + Gly-Met [cytosol] + H+ [cytosol] + Phosphate [cytosol] | several | - | k141_95_96 | -
Gly-Phe ABC transporters | ATP [cytosol] + Gly-Phe [extracellular space] + H2O [cytosol] → ADP [cytosol] + Gly-Phe [cytosol] + Phosphate [cytosol] | several | - | k141_95_96 | -
Gly-Try ABC transporters | ATP [cytosol] + Gly-Tyr [extracellular space] + H2O [cytosol] → ADP [cytosol] + Gly-Tyr [cytosol] + Phosphate [cytosol] | several | - | k141_95_96 | -
Glycine transport via ABC system | ATP [cytosol] + Glycine [periplasm] + H2O [cytosol] → ADP [cytosol] + Glycine [cytosol] + H+ [cytosol] + Phosphate [cytosol] | several | - | (k141_39_74 and k141_39_75 and k141_39_76) or (k141_100_266 and k141_100_267 and k141_100_268 and k141_100_269) | -
Glutathione transport | ATP [cytosol] + Reduced glutathione [extracellular space] + H2O [cytosol] → ADP [cytosol] + Reduced glutathione [cytosol] + H+ [cytosol] + Phosphate [cytosol] | several | - | (k141_55_51 and k141_57_110) or (k141_57_109 and k141_57_110) or (k141_98_291 and k141_98_820) or (k141_39_50 and k141_68_54 and k141_98_291 and k141_98_948) or (k141_39_50 and k141_98_291 and k141_98_947 and k141_98_948) or (k141_68_54 and k141_98_291 and k141_98_294 and k141_98_948) or (k141_68_54 and k141_98_291 and k141_98_946 and k141_98_948) or (k141_98_291 and k141_98_294 and k141_98_947 and k141_98_948) or (k141_98_291 and k141_98_946 and k141_98_947 and k141_98_948) | -
H2s transport (diffusion) | Hydrogen sulfide [cytosol] ⇌ Hydrogen sulfide [extracellular space] | several | - | none (spontaneous) | -
Hexadecanoate transport via proton symport | H+ [periplasm] + Hexadecanoate (n-C16:0) [periplasm] → H+ [cytosol] + Hexadecanoate (n-C16:0) [cytosol] | several | - | k141_55_14 | -
Heme transport via ABC system | ATP [cytosol] + H2O [cytosol] + Protoheme [extracellular space] → ADP [cytosol] + H+ [cytosol] + Protoheme [cytosol] + Phosphate [cytosol] | several | 3.6.3.41 | k141_68_33 or (k141_112_10 and k141_112_11) | -
Hexanesulfonate transport via ABC system | ATP [cytosol] + H2O [cytosol] + Hexanesulfonate [extracellular space] → ADP [cytosol] + H+ [cytosol] + Hexanesulfonate [cytosol] + Phosphate [cytosol] | several | - | k141_115_133 and k141_98_457 | -
Mercury transport | Mercury charged 2 [extracellular space] ⇌ Mercury charged 2 [cytosol] | several | - | - | -
L-histidine transport via ABC system | ATP [cytosol] + H2O [cytosol] + L-Histidine [extracellular space] → ADP [cytosol] + H+ [cytosol] + L-Histidine [cytosol] + Phosphate [cytosol] | several | 3.6.3.21 | k141_55_47 or k141_55_49 or k141_55_50 or k141_55_51 or k141_57_109 or k141_57_110 or k141_98_272 or k141_98_465 | -
L histidine reversible transport via proton symport | H+ [extracellular space] + L-Histidine [extracellular space] → H+ [cytosol] + L-Histidine [cytosol] | several | - | k141_68_76 | -
Hydroxymethl pyrimidine phosphate ABC transport | 4-Amino-5-hydroxymethyl-2-methylpyrimidine [extracellular space] + ATP [cytosol] + H2O [cytosol] → 4-Amino-5-hydroxymethyl-2-methylpyrimidine [cytosol] + ADP [cytosol] + H+ [cytosol] + Phosphate [cytosol] | several | - | k141_98_283 | -
Ydroxyphenylacetate transport in via proton symporter | 4-Hydroxyphenylacetate [extracellular space] + H+ [extracellular space] → 4-Hydroxyphenylacetate [cytosol] + H+ [cytosol] | several | - | k141_64_187 | -
Hydroquinone transport inout via proton symport | H+ [extracellular space] + Hydroquinone [extracellular space] ⇌ H+ [cytosol] + Hydroquinone [cytosol] | several | - | - | -
L-isoleucine transport via ABC system | ATP [cytosol] + H2O [cytosol] + L-Isoleucine [extracellular space] → ADP [cytosol] + H+ [cytosol] + L-Isoleucine [cytosol] + Phosphate [cytosol] | several | - | k141_57_109 or k141_57_110 or k141_98_272 or k141_98_465 or (k141_39_73 and k141_39_74 and k141_39_75 and k141_39_76) | -
L isoleucine reversible transport via proton symport | H+ [extracellular space] + L-Isoleucine [extracellular space] → H+ [cytosol] + L-Isoleucine [cytosol] | several | - | k141_115_102 | -
Inositol transport in via ABC transport | ATP [cytosol] + H2O [cytosol] + Myo-Inositol [extracellular space] → ADP [cytosol] + H+ [cytosol] + Myo-Inositol [cytosol] + Phosphate [cytosol] | several | - | k141_98_965 | -
Inositol transport in via proton symport | H+ [extracellular space] + Myo-Inositol [extracellular space] → H+ [cytosol] + Myo-Inositol [cytosol] | several | - | k141_111_127 or k141_64_108 or k141_64_26 | -
Inosine transport in via proton symport | H+ [extracellular space] + Inosine [extracellular space] → H+ [cytosol] + Inosine [cytosol] | several | - | k141_87_30 | -
Isethionate transport via ABC system | ATP [cytosol] + H2O [cytosol] + Isethionate [extracellular space] → ADP [cytosol] + H+ [cytosol] + Isethionate [cytosol] + Phosphate [cytosol] | several | - | k141_115_133 and k141_98_457 | -
Lactose transport via ABC system (import) | ATP [cytosol] + H2O [cytosol] + Lactose [extracellular space] → ADP [cytosol] + H+ [cytosol] + Lactose [cytosol] + Phosphate [cytosol] | several | - | k141_98_947 or k141_98_959 or (k141_39_78 and k141_39_79) | -
Cysteate transport via ABC system | L-Cysteate [extracellular space] + ATP [cytosol] + H2O [cytosol] → L-Cysteate [cytosol] + ADP [cytosol] + H+ [cytosol] + Phosphate [cytosol] | several | - | k141_115_133 and k141_98_457 | -
L-leucine transport via ABC system | ATP [cytosol] + H2O [cytosol] + L-Leucine [extracellular space] → ADP [cytosol] + H+ [cytosol] + L-Leucine [cytosol] + Phosphate [cytosol] | several | - | k141_57_109 or k141_57_110 or k141_98_272 or k141_98_465 or (k141_39_73 and k141_39_74 and k141_39_75 and k141_39_76) | -

Subsystem: Transport